AGORA2 Escherichia coli 2851500: Others
Organism: Escherichia coli 2851500
6 reactions and 9 genes.

- L-Carnitinyl-CoA ⇌ crotonobetainyl-CoA + H2O in the cytosol. Carnityl-CoA dehydratse (EC 4.2.1.149), encoded by EC2851500_RS01220 or WP_000004397.1. MetaNetX MNXR20191.
- 2,3-Dihydroxybenzoate + ATP + H+ → (2,3-Dihydroxybenzoyl)adenylate + Diphosphate in the cytosol. 2,3-dihydroxybenzoate adenylate synthase (EC 2.7.7.58), encoded by EC2851500_RS04075. MetaNetX MNXR1543.
- L-Arginyl-Protein + H2O + H+ ⇌ Ammonium + Protein L-citrulline in the cytosol. Protein arginine iminohydrolase, encoded by WP_001713176.1 or EC2851500_RS03630.
- NADP+ + Protein dithiol ⇌ H+ + NADPH + Protein disulfide in the cytosol. NADPH protein-disulfide oxidoreductase, encoded by EC2851500_RS24365. MetaNetX MNXR7442.
- ATP + Dephospho-CoA + H+ ⇌ Adenine + 2-(5-triphosphoribosyl)-3-dephospho-CoA in the cytosol. triphosphoribosyl-dephospho-CoA synthase, encoded by EC2851500_RS14745 or WP_001295473.1.
- H2O + Peptide-L-methionine + Oxidized thioredoxin ⇌ Peptide-L-methionine (R)-S-oxide + Reduced thioredoxin in the cytosol. Peptide-methionine thioredoxin-disulfide S-oxidoreductase, encoded by EC2851500_RS10510. MetaNetX MNXR85179.

Genes: EC2851500_RS01220, WP_000004397.1, EC2851500_RS04075, WP_001713176.1, EC2851500_RS03630, EC2851500_RS24365, EC2851500_RS14745, WP_001295473.1, EC2851500_RS10510